One subsystem of AGORA2 Salmonella enterica subsp enterica serovar Enteritidis str 543463 42 20, a genome-scale metabolic model of Salmonella enterica subsp enterica serovar Enteritidis str 543463 42 20, version 2.01: 30 reactions and 24 genes.

1. 3-deoxy-D-manno-octulosonic-acid 8-phosphate synthease, reversible, EC 2.5.1.55
   D-Arabinose 5-phosphate + H2O + Phosphoenolpyruvate <-> 3-Deoxy-D-manno-octulosonate 8-phosphate + phosphate  (cytosol)
   Genes: SEEE4220_RS25920

2. 3-deoxy-manno-octulosonate-8-phosphatase, EC 3.1.3.45
   H2O + 3-Deoxy-D-manno-octulosonate 8-phosphate -> 3-Deoxy-D-manno-2-octulosonate + phosphate  (cytosol)
   Genes: SEEE4220_RS44860

3. 3-deoxy-manno-octulosonate cytidylyltransferase, EC 2.7.7.38
   CTP + 3-Deoxy-D-manno-2-octulosonate -> CMP-3-deoxy-D-manno-octulosonate + Diphosphate  (cytosol)
   Genes: SEEE4220_RS28720

4. 3-deoxy-D-manno-octulosonic acid transferase, EC 2.4.99.13
   CMP-3-deoxy-D-manno-octulosonate + KDO-lipid IV(A) <-> CMP + H+ + KDO(2)-lipid IV(A)  (cytosol)

5. Endotoxin Synthesis (lauroyl transferase), EC 2.3.1.-
   Dodecanoyl-ACP (n-C12:0ACP) + KDO(2)-lipid IV(A) -> acyl carrier protein + KDO(2)-lipid IV(A) with laurate  (cytosol)
   Genes: SEEE4220_RS44430 or SEEE4220_RS47315 or SEEE4220_RS40715

6. Endotoxin Synthesis (myristoyl transferase), EC 2.3.1.-
   KDO(2)-lipid IV(A) with laurate + Myristoyl-ACP (n-C14:0ACP) -> acyl carrier protein + KDO(2)-lipid (A)  (cytosol)

7. heptosyltransferase I (LPS core synthesis), EC 2.4.1.-
   ADP-L-glycero-D-manno-heptose + KDO(2)-lipid (A) -> ADP + H+ + heptosyl-kdo2-lipidA  (cytosol)
   Genes: SEEE4220_RS35495

8. heptosyltransferase II (LPS core synthesis), EC 2.4.1.-
   ADP-L-glycero-D-manno-heptose + heptosyl-kdo2-lipidA -> ADP + H+ + heptosyl-heptosyl-kdo2-lipidA  (cytosol)
   Genes: SEEE4220_RS35500

9. LPS heptose kinase I (LPS core synthesis), EC 2.7.1.166
   ATP + heptosyl-heptosyl-kdo2-lipidA -> ADP + H+ + phospho-heptosyl-heptosyl-kdo2-lipidA  (cytosol)
   Genes: SEEE4220_RS35450

10. heptosyltransferase III (LPS core synthesis), EC 2.4.1.-
   ADP-L-glycero-D-manno-heptose + phospho-heptosyl-heptosyl-kdo2-lipidA -> ADP + H+ + heptosyl-phospho-heptosyl-heptosyl-kdo2-lipidA  (cytosol)
   Genes: SEEE4220_RS35440

11. LPS heptose kinase II (LPS core synthesis), EC 2.7.1.167
   ATP + heptosyl-phospho-heptosyl-heptosyl-kdo2-lipidA -> ADP + H+ + phospho-heptosyl-phospho-heptosyl-heptosyl-kdo2-lipidA  (cytosol)
   Genes: SEEE4220_RS35475

12. 3-deoxy-D-manno-octulosonic acid transferase III (LPS core biosynthesis), EC 2.4.99.12
   CMP-3-deoxy-D-manno-octulosonate + phospho-heptosyl-phospho-heptosyl-heptosyl-kdo2-lipidA -> CMP + H+ + kdo-phospho-heptosyl-phospho-heptosyl-heptosyl-kdo2-lipidA  (cytosol)
   Genes: SEEE4220_RS35480

13. rhamnosyltransferase I (LPS core biosynthesis), EC 2.4.1.-
   dTDP-L-rhamnose + kdo-phospho-heptosyl-phospho-heptosyl-heptosyl-kdo2-lipidA -> dTDP + H+ + inner core oligosaccharide lipid A (E coli)  (cytosol)

14. glucosyltransferase I (LPS core synthesis), EC 2.4.1.-
   inner core oligosaccharide lipid A (E coli) + UDPglucose -> glucosyl-inner core oligosaccharide lipid A + H+ + UDP  (cytosol)
   Genes: SEEE4220_RS35445

15. galactosyltransferase I (LPS core synthesis), EC 2.4.1.-
   glucosyl-inner core oligosaccharide lipid A + UDPglucose -> galactosyl-glucosyl-inner core oligosaccharide lipid A + H+ + UDP  (cytosol)
   Genes: SEEE4220_RS35460

16. glucosyltransferase II (LPS core synthesis), EC 2.4.1.-
   galactosyl-glucosyl-inner core oligosaccharide lipid A + UDPglucose -> glucosyl-galactosyl-glucosyl-inner core oligosaccharide lipid A + H+ + UDP  (cytosol)
   Genes: SEEE4220_RS50180

17. glucosyltransferase III (LPS core synthesis), EC 2.4.1.-
   glucosyl-galactosyl-glucosyl-inner core oligosaccharide lipid A + UDPglucose -> glucosyl-glucosyl-galactosyl-glucosyl-inner core oligosaccharide lipid A + H+ + UDP  (cytosol)

18. heptosyltransferase IV (LPS core synthesis), EC 2.4.1.56
   ADP-L-glycero-D-manno-heptose + glucosyl-glucosyl-galactosyl-glucosyl-inner core oligosaccharide lipid A -> ADP + core oligosaccharide lipid A + H+  (cytosol)
   Genes: SEEE4220_RS35485

19. 3-deoxy-D-manno-octulosonic acid transferase, EC 2.4.99.12
   CMP-3-deoxy-D-manno-octulosonate + 2,3,23-Tetrakis(beta-hydroxymyristoyl)-D-glucosaminyl-1,6-beta-D-glucosamine 1,4-bisphosphate -> CMP + H+ + KDO-lipid IV(A)  (cytosol)

20. sedoheptulose 7-phosphate isomerase (reversible), EC 5.3.1.-
   Sedoheptulose 7-phosphate <-> D-Glycero-D-manno-heptose 7-phosphate  (cytosol)

21. D-glycero-D-manno-heptose 7-phosphate kinase, EC 2.7.1.167, 2.7.7.70
   ATP + D-Glycero-D-manno-heptose 7-phosphate -> ADP + D-Glycero-D-manno-heptose 1,7-bisphosphate + H+  (cytosol)

22. D-glycero-D-manno-heptose 1,7-bisphosphate phosphatase, EC 3.1.3.82, 3.1.3.83
   D-Glycero-D-manno-heptose 1,7-bisphosphate + H2O -> D-Glycero-D-manno-heptose 1-phosphate + phosphate  (cytosol)
   Genes: SEEE4220_RS45555

23. D-glycero-D-manno-hepose 1-phosphate adenyltransferase, EC 2.7.1.167, 2.7.7.70
   ATP + D-Glycero-D-manno-heptose 1-phosphate + H+ -> ADP-D-glycero-D-manno-heptose + Diphosphate  (cytosol)

24. ADP-D-glycero-D-manno-heptose epimerase, EC 5.1.3.20
   ADP-D-glycero-D-manno-heptose -> ADP-L-glycero-D-manno-heptose  (cytosol)
   Genes: SEEE4220_RS35505

25. dTDP-4-dehydrorhamnose reductase, reversible, EC 1.1.1.133
   dTDP-4-dehydro-6-deoxy-L-mannose(2-) + H+ + NADPH <-> dTDP-L-rhamnose + NADP+  (cytosol)
   Genes: SEEE4220_RS39695

26. UDP-3-O-acetylglucosamine deacetylase, EC 3.5.1.108
   H2O + UDP-3-O-(3-hydroxytetradecanoyl)-N-acetylglucosamine -> Acetate + UDP-3-O-(3-hydroxytetradecanoyl)-D-glucosamine  (cytosol)
   Genes: SEEE4220_RS46120

27. UDP-3-O-(3-hydroxymyristoyl)glucosamine acyltransferase, EC 2.3.1.191
   (R)-3-Hydroxytetradecanoyl-[acyl-carrier protein] + UDP-3-O-(3-hydroxytetradecanoyl)-D-glucosamine -> acyl carrier protein + H+ + UDP-2,3-bis(3-hydroxytetradecanoyl)glucosamine  (cytosol)
   Genes: SEEE4220_RS46600

28. Lipid A disaccaride synthase, EC 2.4.1.182
   2,3-Bis(3-hydroxytetradecanoyl)-beta-D-glucosaminyl 1-phosphate + UDP-2,3-bis(3-hydroxytetradecanoyl)glucosamine -> H+ + Lipid A Disaccharide + UDP  (cytosol)
   Genes: SEEE4220_RS46615

29. Tetraacyldisaccharide 4kinase, EC 2.7.1.130
   ATP + Lipid A Disaccharide -> ADP + H+ + 2,3,23-Tetrakis(beta-hydroxymyristoyl)-D-glucosaminyl-1,6-beta-D-glucosamine 1,4-bisphosphate  (cytosol)
   Genes: SEEE4220_RS28735

30. UDP-sugar hydrolase, EC 3.6.1.45
   H2O + UDP-2,3-bis(3-hydroxytetradecanoyl)glucosamine -> 2 H+ + 2,3-Bis(3-hydroxytetradecanoyl)-beta-D-glucosaminyl 1-phosphate + UMP  (cytosol)
   Genes: SEEE4220_RS47160

Subsystem: Lipopolysaccharide biosynthesis